L-histidine degradation I in an organism or community that the file does not name
Subsystem of Mada106 (Talon-Jost/SynCom), a genome-scale metabolic model of an organism or community that the file does not name. It holds 4 reactions and 4 genes.

1. L-histidine ammonia-lyase (urocanate-forming), EC 4.3.1.3
   L-Histidine → NH3 + Urocanate  (cytosol)
   Genes: gnl_DSMZ_unitig_0_quiver_consensus_601711_603219
   KEGG R01168; MetaNetX MNXR100639

2. 4,5-Dihydro-4-oxo-5-imidazolepropanoate hydro-lyase, EC 4.2.1.49
   H2O + Urocanate → H+ + 4-Imidazolone-5-propanoate  (cytosol)
   Genes: gnl_DSMZ_unitig_0_quiver_consensus_603300_604955
   KEGG R02914; MetaNetX MNXR105150

3. 4-imidazolone-5-propanoate amidohydrolase, EC 3.5.2.7
   H2O + H+ + 4-Imidazolone-5-propanoate → N-Formimino-L-glutamate  (cytosol)
   Genes: gnl_DSMZ_unitig_0_quiver_consensus_606076_607056
   KEGG R02288; MetaNetX MNXR100896

4. N-Formimino-L-glutamate formiminohydrolase, EC 3.5.3.8
   H2O + N-Formimino-L-glutamate → L-Glutamate + Formamide  (cytosol)
   Genes: gnl_DSMZ_unitig_0_quiver_consensus_604994_605878
   KEGG R02285; MetaNetX MNXR99593